One subsystem of Lactobacillus kitasatonis DSM 16761 = JCM 1039 (Tjmoutinho/Lactobacillus), a genome-scale metabolic model of Lactobacillus kitasatonis DSM 16761 = JCM 1039: 4 reactions and 3 genes.
The model file names no subsystems; reactions are grouped by the subsystem or pathway that their identifiers have in BiGG, VMH, KEGG or MetaCyc, so a group may be only a fragment of its pathway.

1. rxn04779, EC 3.5.4.-
   H2O + H+ + Cyromazine <=> NH3 + N-Cyclopropylammeline  (cytosol)
   Genes: 1423767_._3_._peg_._1006

2. rxn04780, EC 3.5.4.-
   H2O + H+ + N-Cyclopropylammeline <=> NH3 + N-Cyclopropylammelide  (cytosol)
   Genes: 1423767_._3_._peg_._1006

3. rxn04781, EC 3.5.4.-
   H2O + H+ + N-Cyclopropylammelide <=> Cyanuric acid + Cyclopropylamine  (cytosol)
   Genes: 1423767_._3_._peg_._1006

4. biuret amidohydrolase, EC 3.5.1.84
   H2O + Biuret <=> NH3 + Allophanate  (cytosol)
   Genes: 1423767_._3_._peg_._1154 or 1423767_._3_._peg_._1920

Genes: 1423767_._3_._peg_._1006, 1423767_._3_._peg_._1154, 1423767_._3_._peg_._1920

Subsystem: Atrazine degradation